D-Amino acid metabolism - Acidovorax carolinensis P3
KEGG pathway acis00470
Organism: Acidovorax carolinensis P3 (Prokaryotes > Bacteria > Betaproteobacteria > Acidovorax)
The steps and any description are KEGG's general ones. This genome's genes are matched to them by orthology.
Class: Metabolism > Metabolism of other amino acids

Reactions
- L-Alanine <=> D-Alanine (R00401, EC 5.1.1.1). Catalysed by alanine racemase: CBP35_17925.
- D-Alanine => D-Alanyl-D-alanine. ATP + 2 D-Alanine <=> ADP + Orthophosphate + D-Alanyl-D-alanine (R01150, EC 6.3.2.4). Catalysed by D-alanine-D-alanine ligase: CBP35_15475.
- D-Glutamate => UDP-N-acetylmuramoyl-L-alanyl-D-glutamate. ATP + UDP-N-acetylmuramoyl-L-alanine + D-Glutamate <=> ADP + Orthophosphate + UDP-N-acetylmuramoyl-L-alanyl-D-glutamate (R02783, EC 6.3.2.9). Catalysed by UDP-N-acetylmuramoylalanine--D-glutamate ligase: CBP35_15495.
- D-Phenylalanine => Phenylpyruvate. D-Phenylalanine + H2O + Quinone <=> Phenylpyruvate + Ammonia + Hydroquinone (R01374, EC 1.4.5.1). Catalysed by D-amino-acid dehydrogenase: CBP35_01920, CBP35_05895, CBP35_18485.
- D-Threonine <=> Acetaldehyde + Glycine. D-Threonine <=> Glycine + Acetaldehyde (R08195, EC 4.1.2.42). Catalysed by D-threonine aldolase: CBP35_16160.
- LL-2,6-Diaminoheptanedioate <=> meso-2,6-Diaminoheptanedioate (R02735, EC 5.1.1.7). Catalysed by diaminopimelate epimerase: CBP35_15580.
- meso-2,6-Diaminoheptanedioate => L-Lysine. meso-2,6-Diaminoheptanedioate <=> L-Lysine + CO2 (R00451, EC 4.1.1.20). Catalysed by diaminopimelate decarboxylase: CBP35_01540, CBP35_14385.
